A KEGG organism pathway
Organism: Wolbachia endosymbiont of Drosophila ananassae (Prokaryotes > Bacteria > Alphaproteobacteria > Wolbachia)
Genes are placed on KEGG's reference pathway by orthology. The organism may not use every step.

## Reactions
  D-Mannose 6-phosphate <=> D-Mannose 1-phosphate (R01818, EC 5.4.2.8). Catalysed by phosphomannomutase: EA652_0580.
  D-Fructose 1,6-bisphosphate => D-Fructose 6-phosphate. D-Fructose 1,6-bisphosphate + H2O <=> D-Fructose 6-phosphate + Orthophosphate (R00762, EC 3.1.3.11). Catalysed by fructose-1,6-bisphosphatase II: glpX (EA652_0538).
  D-Fructose 1,6-bisphosphate <=> D-Glyceraldehyde 3-phosphate. D-Fructose 1,6-bisphosphate <=> Glycerone phosphate + D-Glyceraldehyde 3-phosphate (R01068, EC 4.1.2.13). Catalysed by fructose-bisphosphate aldolase, class I: EA652_1206.
  D-Glyceraldehyde 3-phosphate <=> Glycerone phosphate (R01015, EC 5.3.1.1). Catalysed by triosephosphate isomerase (TIM): tpiA (EA652_0151).
  D-Fructose 1-phosphate <=> Glycerone phosphate + D-Glyceraldehyde (R02568, EC 4.1.2.13). Catalysed by fructose-bisphosphate aldolase, class I: EA652_1206.

This pathway is Fructose and mannose metabolism - Wolbachia endosymbiont of Drosophila ananassae.
KEGG pathway wea00051
Class: Metabolism > Carbohydrate metabolism
